One subsystem of AGORA2 Streptococcus anginosus CCUG 39159, a genome-scale metabolic model of Streptococcus anginosus CCUG 39159, version 2.01: 5 reactions and 5 genes.

reaction | equation | compartment | EC | gene rule | PMID
CMP-N-acetylneuraminate:alpha-N-acetylneuraminyl-2,3-beta-D-galactoside alpha-2,8-N-acetylneuraminyltransferase | CMP-N-acetyl-beta-neuraminate(2-) + alpha-N-acetylneuraminosyl-(2->3)-beta-D-galactosyl-(1->4)-beta-D-glucosylceramide(1-) ⇌ CMP + GD3 + H+ | cytosol | - | HMPREF1043_RS05320 | -
CMP-N-acetylneuraminate:alpha-N-acetylneuraminyl-2,3-beta-D-galactoside alpha-2,8-N-acetylneuraminyltransferase | alpha-N-Acetylneuraminyl-2,3-beta-D-galactosyl-R + CMP-N-acetyl-beta-neuraminate(2-) ⇌ alpha-N-Acetylneuraminyl-2,8-alpha-N-acetylneuraminyl-2,3-beta-D- galactosyl-R + CMP + H+ | cytosol | - | HMPREF1043_RS05320 | -
Acylneuraminyl hydrolase | N-acetylneuraminate + GT1b ⇌ GQ1 + H2O | cytosol | - | HMPREF1043_RS04565 or HMPREF1043_RS11335 | -
Acylneuraminyl hydrolase | N-acetylneuraminate + D-galactosyl-N-acylsphingosine + H+ ⇌ N-Acetylneuraminyl-Galactosylceramide + H2O | cytosol | - | HMPREF1043_RS04565 or HMPREF1043_RS11335 | -
D-Galactosyl-N-acetyl-D-galactosaminyl-(N-acetylneuraminyl)-D- galactosyl-D-glucosylceramide galactohydrolase | ganglioside GM1 + H2O ⇌ N-Acetyl-D-galactosaminyl-1,4-beta-N-acetylneuraminyl-2,3-alpha-D- galactosyl-1,4-beta-D-glucosylceramide + D-Galactose | cytosol | - | HMPREF1043_RS07715 or WP_003036956.1 | -

Genes: HMPREF1043_RS05320, HMPREF1043_RS04565, HMPREF1043_RS11335, HMPREF1043_RS07715, WP_003036956.1

Subsystem: N-glycan degradation